AGORA2 Clostridium botulinum Bf: Beta-alanine metabolism
Organism: Clostridium botulinum Bf
4 reactions and 3 genes.

1. Aminobutyraldehyde Dehydrogenase, EC 1.2.1.-, 1.2.1.19, 1.2.1.3
   4-Aminobutanal + H2O + NAD+ → 4-Aminobutanoate + 2 H+ + NADH  (cytosol)
   Genes: ((g.1519.peg.249)) or ((g.1519.peg.1765))

2. 4-Aminobutyraldehyde:nad[c]+ oxidoreductase, EC 1.2.1.3
   4-Aminobutanal + H2O + NADP+ ⇌ 4-Aminobutanoate + 2 H+ + NADPH  (cytosol)
   Genes: g.1519.peg.249

3. Aspartate 1-Decarboxylase, EC 4.1.1.11, 4.1.1.15
   L-aspartate + H+ → beta-alanine + CO2  (cytosol)
   Genes: 445336.4.peg.69

4. Beta-Aminopropion Aldehyde:NAD+ Oxidoreductase
   beta-Aminopropion aldehyde + H2O + NAD+ → beta-alanine + 2 H+ + NADH  (cytosol)
   Genes: g.1519.peg.249